Glycerophospholipid metabolism in Anaerobutyricum hallii (metagenomic species pangenome msp_0050)
Subsystem of Gut microbiome atlas model msp_0050, a genome-scale metabolic model of Anaerobutyricum hallii (metagenomic species pangenome msp_0050). It holds 14 reactions.
The model file names no subsystems; reactions are grouped by the subsystem or pathway that their identifiers have in BiGG, VMH, KEGG or MetaCyc, so a group may be only a fragment of its pathway.

1. sn-Glycero-3-phosphocholine glycerophosphohydrolase (rxn00758), EC 3.1.4.2, 3.1.4.46
   H2O + Glycerophosphocholine -> Glycerol-3-phosphate + Choline  (cytosol)

2. sn-Glycerol-3-phosphate:(acceptor) 2-oxidoreductase (rxn00616), EC 1.1.99.5
   FAD + Glycerol-3-phosphate <-> Glycerone-phosphate + FADH2  (cytosol)

3. sn-Glycerol-3-phosphate:NAD+ 2-oxidoreductase (rxn00611), EC 1.1.1.8, 1.1.1.94, 1.1.1.261
   NADH + H+ + Glycerone-phosphate -> NAD + Glycerol-3-phosphate  (cytosol)

4. CDPdiacylglycerol:sn-glycerol-3-phosphate 3-phosphatidyltransferase (rxn06045), EC 2.7.8.5
   Glycerol-3-phosphate + CDP-diacylglycerol -> CMP + Phosphatidylglycerophosphate  (cytosol)

5. Phosphatidylglycerophosphate phosphohydrolase (rxn06080), EC 3.1.3.27
   H2O + Phosphatidylglycerophosphate -> Phosphate + H+ + Phosphatidylglycerol  (cytosol)

6. cardiolipin synthase (rxn07267), EC 2.7.8.-
   2 Phosphatidylglycerol <-> Glycerol + Cardiolipin  (cytosol)

7. sn-Glycerol-3-phosphate:NADP+ 2-oxidoreductase (rxn00612), EC 1.1.1.261, 1.1.1.94
   NADPH + H+ + Glycerone-phosphate -> NADP + Glycerol-3-phosphate  (cytosol)

8. sn-Glycero-3-phosphoethanolamine glycerophosphohydrolase (rxn01073), EC 3.1.4.2, 3.1.4.46
   H2O + Glycerophosphoethanolamine -> Glycerol-3-phosphate + Aminoethanol  (cytosol)

9. Ethanolamine ammonia-lyase (rxn00539), EC 4.3.1.7
   Aminoethanol -> NH3 + Acetaldehyde  (cytosol)

10. ATP:ethanolamine O-phosphotransferase (rxn01071), EC 2.7.1.82
   ATP + Aminoethanol -> ADP + Phosphoethanolamine  (cytosol)

11. CTP:choline-phosphate cytidylyltransferase (rxn01380), EC 2.7.7.15
   CTP + Phosphocholine <-> PPi + CDPcholine  (cytosol)

12. CTP:phosphatidate cytidyltransferase (rxn06043), EC 2.7.7.41
   CTP + 1,2-diacyl-sn-glycerol 3-phosphate <-> PPi + CDP-diacylglycerol  (cytosol)

13. Phsophatidyl-L-serine carboxy-lyase (rxn06090), EC 4.1.1.65
   H+ + ps_BS -> CO2 + Phosphatidylethanolamine  (cytosol)

14. rxn06233, EC 1.1.1.101
   NADPH + H+ + Acylglycerone phosphate -> NADP + 1-Acyl-sn-glycerol 3-phosphate  (cytosol)